One subsystem of Roseobacter-litoralis-strain-B14 (27410/27410-2020-group-project-group11_-roseobacter), a genome-scale metabolic model of Roseobacter litoralis: 3 reactions and 6 genes.
The model file names no subsystems; reactions are grouped by the subsystem or pathway that their identifiers have in BiGG, VMH, KEGG or MetaCyc, so a group may be only a fragment of its pathway.

1. Glyoxalate carboligase, EC 4.1.1.47
   2 Glyoxylate + H+ => 2-Hydroxy-3-oxopropanoate + CO2  (cytosol)
   Genes: WP_187429680.1 and WP_187431592.1

2. Glycolate dehydrogenase (NAD), EC 1.1.1.79
   Glyoxylate + H+ + NADH => Glycolate + NAD+  (cytosol)
   Genes: WP_187428268.1 or WP_187428323.1 or WP_187428958.1 or WP_187431204.1

3. Glycolate dehydrogenase (NADP), EC 1.1.1.79
   Glyoxylate + H+ + NADPH => Glycolate + NADP+  (cytosol)
   Genes: WP_187428268.1 or WP_187428323.1 or WP_187428958.1

Subsystem: Glyoxylate Metabolism